A KEGG organism pathway
Organism: Devosia sp. MC521 (Prokaryotes > Bacteria > Alphaproteobacteria > Devosia)
Genes are placed on KEGG's reference pathway by orthology. The organism may not use every step.

## Reaction sequence 1
(1) Acetyl-[acyl-carrier protein] + Malonyl-[acyl-carrier protein] => Acetoacetyl-[acp]. Acetyl-[acyl-carrier protein] + Malonyl-[acyl-carrier protein] <=> Acetoacetyl-[acp] + CO2 + Acyl-carrier protein (R04355, EC 2.3.1.179, 2.3.1.41). Catalysed by 3-oxoacyl-[acyl-carrier-protein] synthase I: fabB (H4N61_18180); 3-oxoacyl-[acyl-carrier-protein] synthase II: fabF (H4N61_04805).
(2) Acetoacetyl-[acp] => (3R)-3-Hydroxybutanoyl-[acyl-carrier protein]. (3R)-3-Hydroxybutanoyl-[acyl-carrier protein] + NADP+ <=> Acetoacetyl-[acp] + NADPH + H+ (R04533, EC 1.1.1.100). Catalysed by 3-oxoacyl-[acyl-carrier protein] reductase: fabG (H4N61_04795), H4N61_05545.
(3) (3R)-3-Hydroxybutanoyl-[acyl-carrier protein] => But-2-enoyl-[acyl-carrier protein]. (3R)-3-Hydroxybutanoyl-[acyl-carrier protein] <=> But-2-enoyl-[acyl-carrier protein] + H2O (R04428, EC 4.2.1.59). Catalysed by 3-hydroxyacyl-[acyl-carrier protein] dehydratase / trans-2-decenoyl-[acyl-carrier protein] isomerase: fabA (H4N61_18185); 3-hydroxyacyl-[acyl-carrier-protein] dehydratase: fabZ (H4N61_07750).
(4) But-2-enoyl-[acyl-carrier protein] => Butyryl-[acp]. Butyryl-[acp] + NAD+ <=> But-2-enoyl-[acyl-carrier protein] + NADH + H+ (R04429, EC 1.3.1.9). Catalysed by enoyl-[acyl-carrier protein] reductase / trans-2-enoyl-CoA reductase (NAD+): H4N61_13580.
(5) Butyryl-[acp] + Malonyl-[acyl-carrier protein] => 3-Oxohexanoyl-[acp]. Butyryl-[acp] + Malonyl-[acyl-carrier protein] <=> 3-Oxohexanoyl-[acp] + CO2 + Acyl-carrier protein (R04952, EC 2.3.1.179, 2.3.1.41). Catalysed by 3-oxoacyl-[acyl-carrier-protein] synthase I: fabB; 3-oxoacyl-[acyl-carrier-protein] synthase II: fabF.
(6) 3-Oxohexanoyl-[acp] => (3R)-3-Hydroxyhexanoyl-[acyl-carrier protein]. (3R)-3-Hydroxyhexanoyl-[acyl-carrier protein] + NADP+ <=> 3-Oxohexanoyl-[acp] + NADPH + H+ (R04953, EC 1.1.1.100). Catalysed by 3-oxoacyl-[acyl-carrier protein] reductase: fabG, H4N61_05545.
(7) (3R)-3-Hydroxyhexanoyl-[acyl-carrier protein] => trans-Hex-2-enoyl-[acp]. (3R)-3-Hydroxyhexanoyl-[acyl-carrier protein] <=> trans-Hex-2-enoyl-[acp] + H2O (R04954, EC 4.2.1.59). Catalysed by 3-hydroxyacyl-[acyl-carrier protein] dehydratase / trans-2-decenoyl-[acyl-carrier protein] isomerase: fabA; 3-hydroxyacyl-[acyl-carrier-protein] dehydratase: fabZ.
(8) trans-Hex-2-enoyl-[acp] => Hexanoyl-[acp]. Hexanoyl-[acp] + NAD+ <=> trans-Hex-2-enoyl-[acp] + NADH + H+ (R04955, EC 1.3.1.9). Catalysed by enoyl-[acyl-carrier protein] reductase / trans-2-enoyl-CoA reductase (NAD+): H4N61_13580.
(9) Hexanoyl-[acp] + Malonyl-[acyl-carrier protein] => 3-Oxooctanoyl-[acp]. Hexanoyl-[acp] + Malonyl-[acyl-carrier protein] <=> 3-Oxooctanoyl-[acp] + CO2 + Acyl-carrier protein (R04957, EC 2.3.1.179, 2.3.1.41). Catalysed by 3-oxoacyl-[acyl-carrier-protein] synthase I: fabB; 3-oxoacyl-[acyl-carrier-protein] synthase II: fabF.
(10) 3-Oxooctanoyl-[acp] => (3R)-3-Hydroxyoctanoyl-[acyl-carrier protein]. (3R)-3-Hydroxyoctanoyl-[acyl-carrier protein] + NADP+ <=> 3-Oxooctanoyl-[acp] + NADPH + H+ (R04536, EC 1.1.1.100). Catalysed by 3-oxoacyl-[acyl-carrier protein] reductase: fabG, H4N61_05545.
(11) (3R)-3-Hydroxyoctanoyl-[acyl-carrier protein] => trans-Oct-2-enoyl-[acp]. (3R)-3-Hydroxyoctanoyl-[acyl-carrier protein] <=> trans-Oct-2-enoyl-[acp] + H2O (R04537, EC 4.2.1.59). Catalysed by 3-hydroxyacyl-[acyl-carrier protein] dehydratase / trans-2-decenoyl-[acyl-carrier protein] isomerase: fabA; 3-hydroxyacyl-[acyl-carrier-protein] dehydratase: fabZ.
(12) trans-Oct-2-enoyl-[acp] => Octanoyl-[acp]. Octanoyl-[acp] + NAD+ <=> trans-Oct-2-enoyl-[acp] + NADH + H+ (R04958, EC 1.3.1.9). Catalysed by enoyl-[acyl-carrier protein] reductase / trans-2-enoyl-CoA reductase (NAD+): H4N61_13580.
(13) Octanoyl-[acp] + Malonyl-[acyl-carrier protein] => 3-Oxodecanoyl-[acp]. Octanoyl-[acp] + Malonyl-[acyl-carrier protein] <=> 3-Oxodecanoyl-[acp] + CO2 + Acyl-carrier protein (R04960, EC 2.3.1.179, 2.3.1.41). Catalysed by 3-oxoacyl-[acyl-carrier-protein] synthase I: fabB; 3-oxoacyl-[acyl-carrier-protein] synthase II: fabF.
(14) 3-Oxodecanoyl-[acp] => (3R)-3-Hydroxydecanoyl-[acyl-carrier protein]. (3R)-3-Hydroxydecanoyl-[acyl-carrier protein] + NADP+ <=> 3-Oxodecanoyl-[acp] + NADPH (R04534, EC 1.1.1.100). Catalysed by 3-oxoacyl-[acyl-carrier protein] reductase: fabG, H4N61_05545.
(15) (3R)-3-Hydroxydecanoyl-[acyl-carrier protein] => trans-Dec-2-enoyl-[acp]. (3R)-3-Hydroxydecanoyl-[acyl-carrier protein] <=> trans-Dec-2-enoyl-[acp] + H2O (R04535, EC 4.2.1.59). Catalysed by 3-hydroxyacyl-[acyl-carrier protein] dehydratase / trans-2-decenoyl-[acyl-carrier protein] isomerase: fabA; 3-hydroxyacyl-[acyl-carrier-protein] dehydratase: fabZ.
(16) trans-Dec-2-enoyl-[acp] => Decanoyl-[acp]. Decanoyl-[acp] + NAD+ <=> trans-Dec-2-enoyl-[acp] + NADH + H+ (R04961, EC 1.3.1.9). Catalysed by enoyl-[acyl-carrier protein] reductase / trans-2-enoyl-CoA reductase (NAD+): H4N61_13580.
(17) Decanoyl-[acp] + Malonyl-[acyl-carrier protein] => 3-Oxododecanoyl-[acp]. Decanoyl-[acp] + Malonyl-[acyl-carrier protein] <=> 3-Oxododecanoyl-[acp] + CO2 + Acyl-carrier protein (R04963, EC 2.3.1.179, 2.3.1.41). Catalysed by 3-oxoacyl-[acyl-carrier-protein] synthase I: fabB; 3-oxoacyl-[acyl-carrier-protein] synthase II: fabF.
(18) 3-Oxododecanoyl-[acp] => (3R)-3-Hydroxydodecanoyl-[acyl-carrier protein]. (3R)-3-Hydroxydodecanoyl-[acyl-carrier protein] + NADP+ <=> 3-Oxododecanoyl-[acp] + NADPH + H+ (R04964, EC 1.1.1.100). Catalysed by 3-oxoacyl-[acyl-carrier protein] reductase: fabG, H4N61_05545.
(19) (3R)-3-Hydroxydodecanoyl-[acyl-carrier protein] => trans-Dodec-2-enoyl-[acp]. (3R)-3-Hydroxydodecanoyl-[acyl-carrier protein] <=> trans-Dodec-2-enoyl-[acp] + H2O (R04965, EC 4.2.1.59). Catalysed by 3-hydroxyacyl-[acyl-carrier protein] dehydratase / trans-2-decenoyl-[acyl-carrier protein] isomerase: fabA; 3-hydroxyacyl-[acyl-carrier-protein] dehydratase: fabZ.
(20) trans-Dodec-2-enoyl-[acp] => Dodecanoyl-[acyl-carrier protein]. Dodecanoyl-[acyl-carrier protein] + NAD+ <=> trans-Dodec-2-enoyl-[acp] + NADH + H+ (R04724, EC 1.3.1.9). Catalysed by enoyl-[acyl-carrier protein] reductase / trans-2-enoyl-CoA reductase (NAD+): H4N61_13580.
(21) Dodecanoyl-[acyl-carrier protein] + Malonyl-[acyl-carrier protein] => 3-Oxotetradecanoyl-[acp]. Dodecanoyl-[acyl-carrier protein] + Malonyl-[acyl-carrier protein] <=> 3-Oxotetradecanoyl-[acp] + CO2 + Acyl-carrier protein (R04726, EC 2.3.1.179, 2.3.1.41). Catalysed by 3-oxoacyl-[acyl-carrier-protein] synthase I: fabB; 3-oxoacyl-[acyl-carrier-protein] synthase II: fabF.
(22) 3-Oxotetradecanoyl-[acp] => (3R)-3-Hydroxytetradecanoyl-[acyl-carrier protein]. (3R)-3-Hydroxytetradecanoyl-[acyl-carrier protein] + NADP+ <=> 3-Oxotetradecanoyl-[acp] + NADPH + H+ (R04566, EC 1.1.1.100). Catalysed by 3-oxoacyl-[acyl-carrier protein] reductase: fabG, H4N61_05545.
(23) (3R)-3-Hydroxytetradecanoyl-[acyl-carrier protein] => trans-Tetradec-2-enoyl-[acp]. (3R)-3-Hydroxytetradecanoyl-[acyl-carrier protein] <=> trans-Tetradec-2-enoyl-[acp] + H2O (R04568, EC 4.2.1.59). Catalysed by 3-hydroxyacyl-[acyl-carrier protein] dehydratase / trans-2-decenoyl-[acyl-carrier protein] isomerase: fabA; 3-hydroxyacyl-[acyl-carrier-protein] dehydratase: fabZ.
(24) trans-Tetradec-2-enoyl-[acp] => Tetradecanoyl-[acp]. Tetradecanoyl-[acp] + NAD+ <=> trans-Tetradec-2-enoyl-[acp] + NADH + H+ (R04966, EC 1.3.1.9). Catalysed by enoyl-[acyl-carrier protein] reductase / trans-2-enoyl-CoA reductase (NAD+): H4N61_13580.
(25) Tetradecanoyl-[acp] + Malonyl-[acyl-carrier protein] => 3-Oxohexadecanoyl-[acp]. Tetradecanoyl-[acp] + Malonyl-[acyl-carrier protein] <=> 3-Oxohexadecanoyl-[acp] + CO2 + Acyl-carrier protein (R04968, EC 2.3.1.179, 2.3.1.41). Catalysed by 3-oxoacyl-[acyl-carrier-protein] synthase I: fabB; 3-oxoacyl-[acyl-carrier-protein] synthase II: fabF.
(26) 3-Oxohexadecanoyl-[acp] => (3R)-3-Hydroxypalmitoyl-[acyl-carrier protein]. (3R)-3-Hydroxypalmitoyl-[acyl-carrier protein] + NADP+ <=> 3-Oxohexadecanoyl-[acp] + NADPH + H+ (R04543, EC 1.1.1.100). Catalysed by 3-oxoacyl-[acyl-carrier protein] reductase: fabG, H4N61_05545.
(27) (3R)-3-Hydroxypalmitoyl-[acyl-carrier protein] => trans-Hexadec-2-enoyl-[acp]. (3R)-3-Hydroxypalmitoyl-[acyl-carrier protein] <=> trans-Hexadec-2-enoyl-[acp] + H2O (R04544, EC 4.2.1.59). Catalysed by 3-hydroxyacyl-[acyl-carrier protein] dehydratase / trans-2-decenoyl-[acyl-carrier protein] isomerase: fabA; 3-hydroxyacyl-[acyl-carrier-protein] dehydratase: fabZ.
(28) trans-Hexadec-2-enoyl-[acp] => Hexadecanoyl-[acp]. Hexadecanoyl-[acp] + NAD+ <=> trans-Hexadec-2-enoyl-[acp] + NADH + H+ (R04969, EC 1.3.1.9). Catalysed by enoyl-[acyl-carrier protein] reductase / trans-2-enoyl-CoA reductase (NAD+): H4N61_13580.

## Reaction sequence 2 (genes listed for only part of it)
(1) Acetyl-CoA => Malonyl-CoA. ATP + Acetyl-CoA + HCO3- <=> ADP + Orthophosphate + Malonyl-CoA (R00742, EC 6.4.1.2). Catalysed by acetyl-CoA carboxylase, biotin carboxylase subunit: accC (H4N61_08835); acetyl-CoA carboxylase carboxyl transferase subunit alpha: H4N61_15570; acetyl-CoA carboxylase carboxyl transferase subunit beta: H4N61_17850; acetyl-CoA carboxylase biotin carboxyl carrier protein: accB (H4N61_08830).
(2) Malonyl-CoA => Malonyl-[acyl-carrier protein]. Malonyl-CoA + Acyl-carrier protein <=> CoA + Malonyl-[acyl-carrier protein] (R01626, EC 2.3.1.39). Catalysed by [acyl-carrier-protein] S-malonyltransferase: fabD (H4N61_04790).
(3) From the substrate of step 1: Acetyl-CoA => Acetyl-[acyl-carrier protein]. Reaction R01624. No gene is listed for this step.
(4) Acetyl-[acyl-carrier protein] + Malonyl-[acyl-carrier protein] => Acetoacetyl-[acp]. Reaction R04355 (fabB, fabF), as in step 1 of reaction sequence 1.
  Alternative to steps 3-4: Acetyl-CoA + Malonyl-[acyl-carrier protein] => Acetoacetyl-[acp]. Acetyl-CoA + Malonyl-[acyl-carrier protein] <=> Acetoacetyl-[acp] + CoA + CO2 (R10707, EC 2.3.1.180). Catalysed by 3-oxoacyl-[acyl-carrier-protein] synthase III: H4N61_05990.

## Reaction sequence 3 (genes listed for only part of it)
(1) Palmitoyl-CoA => trans-Hexadec-2-enoyl-CoA. Palmitoyl-CoA + FAD <=> trans-Hexadec-2-enoyl-CoA + FADH2 (R01279, EC 1.3.99.-). Catalysed by acyl-CoA dehydrogenase: H4N61_14895.
(2) trans-Hexadec-2-enoyl-CoA <=> (S)-3-Hydroxyhexadecanoyl-CoA. (S)-3-Hydroxyhexadecanoyl-CoA <=> trans-Hexadec-2-enoyl-CoA + H2O (R04738, EC 4.2.1.17). Catalysed by 3-hydroxyacyl-CoA dehydrogenase / enoyl-CoA hydratase / 3-hydroxybutyryl-CoA epimerase: H4N61_14890.
(3) (S)-3-Hydroxyhexadecanoyl-CoA <=> 3-Oxopalmitoyl-CoA. (S)-3-Hydroxyhexadecanoyl-CoA + NAD+ <=> 3-Oxopalmitoyl-CoA + NADH + H+ (R04737, EC 1.1.1.35). Catalysed by 3-hydroxyacyl-CoA dehydrogenase / enoyl-CoA hydratase / 3-hydroxybutyryl-CoA epimerase: H4N61_14890; 3-hydroxyacyl-CoA dehydrogenase: H4N61_02980.
(4) 3-Oxopalmitoyl-CoA <=> Tetradecanoyl-CoA + Acetyl-CoA. Reaction R03991. No gene is listed for this step.
(5) Tetradecanoyl-CoA => trans-Tetradec-2-enoyl-CoA. Tetradecanoyl-CoA + FAD <=> trans-Tetradec-2-enoyl-CoA + FADH2 (R03990, EC 1.3.99.-). Catalysed by acyl-CoA dehydrogenase: H4N61_14895.
(6) trans-Tetradec-2-enoyl-CoA <=> (S)-3-Hydroxytetradecanoyl-CoA. (S)-3-Hydroxytetradecanoyl-CoA <=> trans-Tetradec-2-enoyl-CoA + H2O (R04740, EC 4.2.1.17). Catalysed by 3-hydroxyacyl-CoA dehydrogenase / enoyl-CoA hydratase / 3-hydroxybutyryl-CoA epimerase: H4N61_14890.
(7) (S)-3-Hydroxytetradecanoyl-CoA <=> 3-Oxotetradecanoyl-CoA. (S)-3-Hydroxytetradecanoyl-CoA + NAD+ <=> 3-Oxotetradecanoyl-CoA + NADH (R04739, EC 1.1.1.35). Catalysed by 3-hydroxyacyl-CoA dehydrogenase / enoyl-CoA hydratase / 3-hydroxybutyryl-CoA epimerase: H4N61_14890; 3-hydroxyacyl-CoA dehydrogenase: H4N61_02980.
(8) 3-Oxotetradecanoyl-CoA <=> Lauroyl-CoA + Acetyl-CoA. Reaction R03858. No gene is listed for this step.
(9) Lauroyl-CoA => 2-trans-Dodecenoyl-CoA. Lauroyl-CoA + FAD <=> 2-trans-Dodecenoyl-CoA + FADH2 (R03857, EC 1.3.99.-). Catalysed by acyl-CoA dehydrogenase: H4N61_14895.
(10) 2-trans-Dodecenoyl-CoA <=> (S)-3-Hydroxydodecanoyl-CoA. (S)-3-Hydroxydodecanoyl-CoA <=> 2-trans-Dodecenoyl-CoA + H2O (R04170, EC 4.2.1.17). Catalysed by 3-hydroxyacyl-CoA dehydrogenase / enoyl-CoA hydratase / 3-hydroxybutyryl-CoA epimerase: H4N61_14890.
(11) (S)-3-Hydroxydodecanoyl-CoA <=> 3-Oxododecanoyl-CoA. (S)-3-Hydroxydodecanoyl-CoA + NAD+ <=> 3-Oxododecanoyl-CoA + NADH + H+ (R04741, EC 1.1.1.35). Catalysed by 3-hydroxyacyl-CoA dehydrogenase / enoyl-CoA hydratase / 3-hydroxybutyryl-CoA epimerase: H4N61_14890; 3-hydroxyacyl-CoA dehydrogenase: H4N61_02980.
(12) 3-Oxododecanoyl-CoA <=> Decanoyl-CoA + Acetyl-CoA. Reaction R04742. No gene is listed for this step.
(13) Decanoyl-CoA => trans-Dec-2-enoyl-CoA. Decanoyl-CoA + FAD <=> trans-Dec-2-enoyl-CoA + FADH2 (R04754, EC 1.3.99.-). Catalysed by acyl-CoA dehydrogenase: H4N61_14895.
(14) trans-Dec-2-enoyl-CoA <=> (S)-Hydroxydecanoyl-CoA. (S)-Hydroxydecanoyl-CoA <=> trans-Dec-2-enoyl-CoA + H2O (R04744, EC 4.2.1.17). Catalysed by 3-hydroxyacyl-CoA dehydrogenase / enoyl-CoA hydratase / 3-hydroxybutyryl-CoA epimerase: H4N61_14890.
(15) (S)-Hydroxydecanoyl-CoA <=> 3-Oxodecanoyl-CoA. (S)-Hydroxydecanoyl-CoA + NAD+ <=> 3-Oxodecanoyl-CoA + NADH + H+ (R04743, EC 1.1.1.35). Catalysed by 3-hydroxyacyl-CoA dehydrogenase: H4N61_02980.
(16) 3-Oxodecanoyl-CoA <=> Octanoyl-CoA + Acetyl-CoA. Reaction R03778. No gene is listed for this step.
(17) Octanoyl-CoA => trans-Oct-2-enoyl-CoA. Octanoyl-CoA + FAD <=> trans-Oct-2-enoyl-CoA + FADH2 (R03777, EC 1.3.99.-). Catalysed by acyl-CoA dehydrogenase: H4N61_14895.
(18) trans-Oct-2-enoyl-CoA <=> (S)-3-Hydroxyoctanoyl-CoA. (S)-3-Hydroxyoctanoyl-CoA <=> trans-Oct-2-enoyl-CoA + H2O (R04746, EC 4.2.1.17). Catalysed by 3-hydroxyacyl-CoA dehydrogenase / enoyl-CoA hydratase / 3-hydroxybutyryl-CoA epimerase: H4N61_14890.
(19) (S)-3-Hydroxyoctanoyl-CoA <=> 3-Oxooctanoyl-CoA. (S)-3-Hydroxyoctanoyl-CoA + NAD+ <=> 3-Oxooctanoyl-CoA + NADH + H+ (R04745, EC 1.1.1.35). Catalysed by 3-hydroxyacyl-CoA dehydrogenase / enoyl-CoA hydratase / 3-hydroxybutyryl-CoA epimerase: H4N61_14890; 3-hydroxyacyl-CoA dehydrogenase: H4N61_02980.
(20) 3-Oxooctanoyl-CoA <=> Hexanoyl-CoA + Acetyl-CoA. Reaction R04747. No gene is listed for this step.
(21) Hexanoyl-CoA => trans-Hex-2-enoyl-CoA. Hexanoyl-CoA + FAD <=> trans-Hex-2-enoyl-CoA + FADH2 (R04751, EC 1.3.99.-). Catalysed by acyl-CoA dehydrogenase: H4N61_14895.
(22) trans-Hex-2-enoyl-CoA <=> (S)-Hydroxyhexanoyl-CoA. (S)-Hydroxyhexanoyl-CoA <=> trans-Hex-2-enoyl-CoA + H2O (R04749, EC 4.2.1.17). Catalysed by 3-hydroxyacyl-CoA dehydrogenase / enoyl-CoA hydratase / 3-hydroxybutyryl-CoA epimerase: H4N61_14890.
(23) (S)-Hydroxyhexanoyl-CoA <=> 3-Oxohexanoyl-CoA. (S)-Hydroxyhexanoyl-CoA + NAD+ <=> 3-Oxohexanoyl-CoA + NADH + H+ (R04748, EC 1.1.1.35). Catalysed by 3-hydroxyacyl-CoA dehydrogenase / enoyl-CoA hydratase / 3-hydroxybutyryl-CoA epimerase: H4N61_14890; 3-hydroxyacyl-CoA dehydrogenase: H4N61_02980.
(24) 3-Oxohexanoyl-CoA <=> Butanoyl-CoA + Acetyl-CoA. Acetyl-CoA + Butanoyl-CoA <=> CoA + 3-Oxohexanoyl-CoA (R01177, EC 2.3.1.9). Catalysed by acetyl-CoA C-acetyltransferase: H4N61_07405, H4N61_14885.
(25) Butanoyl-CoA <=> Crotonoyl-CoA. Butanoyl-CoA + FAD <=> FADH2 + Crotonoyl-CoA (R01175, EC 1.3.99.-). Catalysed by acyl-CoA dehydrogenase: H4N61_14895.
(26) Crotonoyl-CoA <=> (S)-3-Hydroxybutanoyl-CoA. (S)-3-Hydroxybutanoyl-CoA <=> Crotonoyl-CoA + H2O (R03026, EC 4.2.1.17). Catalysed by 3-hydroxyacyl-CoA dehydrogenase / enoyl-CoA hydratase / 3-hydroxybutyryl-CoA epimerase: H4N61_14890.
(27) (S)-3-Hydroxybutanoyl-CoA <=> Acetoacetyl-CoA. (S)-3-Hydroxybutanoyl-CoA + NAD+ <=> Acetoacetyl-CoA + NADH + H+ (R01975, EC 1.1.1.35). Catalysed by 3-hydroxyacyl-CoA dehydrogenase / enoyl-CoA hydratase / 3-hydroxybutyryl-CoA epimerase: H4N61_14890; 3-hydroxyacyl-CoA dehydrogenase: H4N61_02980.
(28) Acetoacetyl-CoA <=> Acetyl-CoA. 2 Acetyl-CoA <=> CoA + Acetoacetyl-CoA (R00238, EC 2.3.1.9). Catalysed by acetyl-CoA C-acetyltransferase: H4N61_07405, H4N61_14885.

## Further reactions
  Hexadecanoic acid => Palmitoyl-CoA. ATP + Hexadecanoic acid + CoA <=> AMP + Palmitoyl-CoA + Diphosphate (R01280, EC 6.2.1.3). Catalysed by long-chain-fatty-acid---CoA ligase: H4N61_14900.
  Hexadecanoyl-[acp] => 3-Oxostearoyl-[acp]. Hexadecanoyl-[acp] + Malonyl-[acyl-carrier protein] <=> 3-Oxostearoyl-[acp] + Acyl-carrier protein + CO2 (R07762, EC 2.3.1.179, 2.3.1.41). Catalysed by 3-oxoacyl-[acyl-carrier-protein] synthase I: fabB; 3-oxoacyl-[acyl-carrier-protein] synthase II: fabF.
  3-Oxostearoyl-[acp] => (3R)-3-Hydroxyoctadecanoyl-[acyl-carrier protein]. 3-Oxostearoyl-[acp] + NADPH + H+ <=> (3R)-3-Hydroxyoctadecanoyl-[acyl-carrier protein] + NADP+ (R07763, EC 1.1.1.100). Catalysed by 3-oxoacyl-[acyl-carrier protein] reductase: fabG, H4N61_05545.
  (3R)-3-Hydroxyoctadecanoyl-[acyl-carrier protein] => (2E)-Octadecenoyl-[acp]. (3R)-3-Hydroxyoctadecanoyl-[acyl-carrier protein] <=> (2E)-Octadecenoyl-[acp] + H2O (R07764, EC 2.3.1.-, 4.2.1.-). Catalysed by 3-hydroxyacyl-[acyl-carrier-protein] dehydratase: fabZ.

The pathway described above: Fatty acid metabolism - Devosia sp. MC521
KEGG pathway devo01212
Class: Pathway map

## Modules complete in this genome
  beta-Oxidation, acyl-CoA synthesis (M00086)
  Fatty acid biosynthesis, initiation (M00082)
  Fatty acid biosynthesis, elongation (M00083)
